One subsystem of NL_bin_34_pep (JianfengLiu1/Biohydrogen_GEMs_iMeta), a genome-scale metabolic model of an organism or community that the file does not name: 55 reactions and 34 genes.
The model file names no subsystems; reactions are grouped by the subsystem or pathway that their identifiers have in BiGG, VMH, KEGG or MetaCyc, so a group may be only a fragment of its pathway.

- Butanal + H2O + NAD+ => Butyrate (n-C4:0) + 2 H+ + NADH in the cytosol. Aldehyde dehydrogenase (butanal, NAD), no gene assigned.
- D-Altronate => 2-Dehydro-3-deoxy-D-gluconate + H2O in the cytosol. Altronate hydrolase (EC 4.2.1.7), no gene assigned.
- 2-Dehydro-3-deoxy-D-gluconate + ATP => 2-Dehydro-3-deoxy-D-gluconate 6-phosphate + ADP + H+ in the cytosol. 2-dehydro-3-deoxygluconokinase (EC 2.7.1.178, 2.7.1.45), encoded by NL_bin_34_GM000856.
- L-Arabinose <=> L-Ribulose in the cytosol. L-arabinose isomerase (EC 5.3.1.4, 5.3.1.5), no gene assigned.
- ATP + L-Ribulose => ADP + H+ + L-Ribulose 5-phosphate in the cytosol. L-ribulokinase (L-ribulose) (EC 2.7.1.16), encoded by NL_bin_34_GM000521.
- L-Ribulose 5-phosphate <=> D-Xylulose 5-phosphate in the cytosol. L-ribulose-phosphate 4-epimerase (EC 5.1.3.4), encoded by NL_bin_34_GM000522.
- D-tartrate => H2O + Oxaloacetate in the cytosol. D(-)-tartrate dehydratase (EC 4.2.1.81), encoded by NL_bin_34_GM000114.
- D-Fructose 1-phosphate + H2O => D-Fructose + Phosphate in the cytosol. D-fructose 1-phosphate phosphatase, encoded by NL_bin_34_GM001509.
- D-Glucose <=> D-Fructose in the cytosol. Xylose isomerase (EC 5.3.1.5), encoded by NL_bin_34_GM000226.
- Galactitol 1-phosphate + NAD+ <=> H+ + NADH + D-Tagatose 6-phosphate in the cytosol. Galactitol-1-phosphate dehydrogenase (EC 1.1.1.251), encoded by NL_bin_34_GM000640.
- ATP + D-Tagatose 6-phosphate => ADP + H+ + D-Tagatose 1,6-biphosphate in the cytosol. Phosphofructokinase (EC 2.7.1.11, 2.7.1.144, 2.7.1.56), encoded by NL_bin_34_GM001493 or NL_bin_34_GM001547.
- D-Tagatose 1,6-biphosphate <=> Dihydroxyacetone phosphate + Glyceraldehyde 3-phosphate in the cytosol. Tagatose-bisphosphate aldolase (EC 4.1.2.40), no gene assigned.
- Dihydroxyacetone phosphate + H2O => Dihydroxyacetone + Phosphate in the cytosol. Alkaline phosphatase (EC 3.1.3.1, 3.1.3.2), encoded by NL_bin_34_GM001509 or NL_bin_34_GM001715 or NL_bin_34_GM002158.
- L-Rhamnulose 1-phosphate <=> Dihydroxyacetone phosphate + L-Lactaldehyde in the cytosol. Rhamnulose-1-phosphate aldolase (EC 4.1.2.19), no gene assigned.
- H+ + L-Lactaldehyde + NADH <=> (S)-Propane-1,2-diol + NAD+ in the cytosol. Lacaldehyde reductase (S-propane-1,2-diol forming) (EC 1.1.1.77), encoded by NL_bin_34_GM000447.
- D-Glucuronate <=> D-Fructuronate in the cytosol. Glucuronate isomerase (D-glucuronate) (EC 5.3.1.12), encoded by NL_bin_34_GM000911.
- D-Mannonate + NAD+ <=> D-Fructuronate + H+ + NADH in the cytosol. Mannonate oxidoreductase (EC 1.1.1.57), no gene assigned.
- D-Galacturonate <=> D-Tagaturonate in the cytosol. Glucuronate isomerase (D-galacturonate) (EC 5.3.1.12), encoded by NL_bin_34_GM000911.
- D-Altronate + NAD+ <=> H+ + NADH + D-Tagaturonate in the cytosol. Tagaturonate reductase (EC 1.1.1.58), no gene assigned.
- H+ + Hydroxypyruvate + NADH => (R)-Glycerate + NAD+ in the cytosol. Hydroxypyruvate reductase (NADH) (EC 1.1.1.26, 1.1.1.29, 1.1.1.81), encoded by NL_bin_34_GM000876 or NL_bin_34_GM000974.
- 2-Hydroxy-3-oxopropanoate + H+ + NADH <=> (R)-Glycerate + NAD+ in the cytosol. Tartronate semialdehyde reductase (EC 1.1.1.60), encoded by NL_bin_34_GM000641.
- H+ + Hydroxypyruvate + NADPH => (R)-Glycerate + NADP+ in the cytosol. Hydroxypyruvate reductase (NADPH) (EC 1.1.1.79, 1.1.1.81), encoded by NL_bin_34_GM000876.
- H2O + Lactose => D-Galactose + D-Glucose in the cytosol. B-galactosidase (EC 3.2.1.108, 3.2.1.23), encoded by NL_bin_34_GM000855.
- ATP + D-Galactose <=> ADP + Alpha-D-Galactose 1-phosphate + H+ in the cytosol. Galactokinase (EC 2.7.1.6), encoded by NL_bin_34_GM002323.
- Alpha-D-Galactose 1-phosphate + UDPglucose <=> D-Glucose 1-phosphate + UDPgalactose in the cytosol. UDPglucose--hexose-1-phosphate uridylyltransferase (EC 2.7.7.12), no gene assigned.
- D-Glucose 1-phosphate <=> D-Glucose 6-phosphate in the cytosol. Phosphoglucomutase (EC 5.4.2.2, 5.4.2.5, 5.4.2.8), encoded by NL_bin_34_GM000410 or NL_bin_34_GM001509.
- UDPglucose <=> UDPgalactose in the cytosol. UDPglucose 4-epimerase (EC 5.1.3.2), encoded by NL_bin_34_GM000272 or NL_bin_34_GM001043 or NL_bin_34_GM001154 or NL_bin_34_GM001766.
- L-Lyxose => L-Xylulose in the cytosol. Lyxose isomerase (EC 5.3.1.-), encoded by NL_bin_34_GM000761.
- ATP + L-Xylulose => ADP + H+ + L-Xylulose 5-phosphate in the cytosol. L-xylulokinase (EC 2.7.1.53), encoded by NL_bin_34_GM000521.
- L-Xylulose 5-phosphate => L-Ribulose 5-phosphate in the cytosol. L-xylulose 5-phosphate 3-epimerase (EC 5.-.-.-, 5.1.3.22), no gene assigned.
- H+ + (S)-Methylmalonyl-CoA => CO2 + Propanoyl-CoA in the cytosol. Methylmalonyl-CoA decarboxylase (EC 4.1.1.41, 4.1.1.9), no gene assigned.
- Phosphate + Propanoyl-CoA => CoA + Propanoyl phosphate in the cytosol. Phosphate acetyltransferase (EC 2.3.1.222, 2.3.1.8), encoded by NL_bin_34_GM002275.
- ADP + Propanoyl phosphate <=> ATP + Propionate (n-C3:0) in the cytosol. Propionate kinase (EC 2.7.2.15), encoded by NL_bin_34_GM002274.
- D-Mannonate => 2-Dehydro-3-deoxy-D-gluconate + H2O in the cytosol. D-mannonate hydrolyase (EC 4.2.1.8), no gene assigned.
- D-Mannose 1-phosphate <=> D-Mannose 6-phosphate in the cytosol. Phosphomannomutase (EC 5.4.2.8), encoded by NL_bin_34_GM001112.
- D-Mannose 6-phosphate <=> D-Fructose 6-phosphate in the cytosol. Mannose-6-phosphate isomerase (EC 5.3.1.8), encoded by NL_bin_34_GM002021.
- D-Fructose 6-phosphate + H2O => D-Fructose + Phosphate in the cytosol. D-fructose 6-phosphate phosphatase, encoded by NL_bin_34_GM001509.
- 2-Deoxy-D-ribose 1-phosphate <=> 2-Deoxy-D-ribose 5-phosphate in the cytosol. Phosphopentomutase 2 (deoxyribose) (EC 5.4.2.7), no gene assigned.
- 2-Deoxy-D-ribose 5-phosphate => Acetaldehyde + Glyceraldehyde 3-phosphate in the cytosol. Deoxyribose-phosphate aldolase (EC 4.1.2.4), encoded by NL_bin_34_GM001615.
- H2O + Alpha-D-Ribose 5-phosphate => Phosphate + D-Ribose in the cytosol. Ribose 5-phosphate phosphatase, encoded by NL_bin_34_GM001509 or NL_bin_34_GM002189.
- L-Rhamnose <=> L-Rhamnulose in the cytosol. L-rhamnose isomerase (EC 5.3.1.14), encoded by NL_bin_34_GM000761.
- ATP + L-Rhamnulose => ADP + H+ + L-Rhamnulose 1-phosphate in the cytosol. Rhamnulokinase (EC 2.7.1.5), no gene assigned.
- H2O + Alpha,alpha'-Trehalose 6-phosphate => Phosphate + Trehalose in the cytosol. Trehalose-phosphatase (EC 3.1.3.12), encoded by NL_bin_34_GM000381.
- Phosphate + Trehalose => D-Glucose 1-phosphate + D-Glucose in the cytosol. TREP, no gene assigned.
- D-Xylose <=> D-Xylulose in the cytosol. Xylose isomerase (EC 5.3.1.5), encoded by NL_bin_34_GM000226.
- ATP + D-Xylulose => ADP + H+ + D-Xylulose 5-phosphate in the cytosol. Xylulokinase (EC 2.7.1.17), encoded by NL_bin_34_GM000521.
- 5-Dehydro-D-gluconate + H+ + NADPH => D-Gluconate + NADP+ in the cytosol. 5-dehydro-D-gluconate reductase (EC 1.1.1.69), encoded by NL_bin_34_GM000913.
- D-Gluconate + NAD+ <=> 5-Dehydro-D-gluconate + H+ + NADH in the cytosol. 5-keto-D-gluconate 5-reductase, encoded by NL_bin_34_GM000913.
- ATP + D-Gluconate => 6-Phospho-D-gluconate + ADP + H+ in the cytosol. Gluconokinase (EC 2.7.1.12), no gene assigned.
- 6-Phospho-D-gluconate + H2O => D-Gluconate + Phosphate in the cytosol. Phosphogluconate phosphatase, encoded by NL_bin_34_GM001509.
- Glycerol 3-phosphate + H2O => Glycerol + Phosphate in the cytosol. Glycerol-3-phosphatase (EC 3.1.3.2, 3.1.3.21), encoded by NL_bin_34_GM002189.
- ATP + Glycerol => ADP + Glycerol 3-phosphate + H+ in the cytosol. Glycerol kinase (EC 2.7.1.30), encoded by NL_bin_34_GM000891.
- ATP + CoA + Phenylacetic acid => AMP + Phenylacetyl-CoA + Diphosphate in the cytosol. Phenylacetate-CoA ligase (EC 6.2.1.30), encoded by NL_bin_34_GM001087.
- H2O + Phenylacetyl-CoA => CoA + H+ + Phenylacetic acid in the cytosol. Phenylacetyl-CoA thioesterase, no gene assigned.
Boundary reactions, extracellular space, both ways: (S)-Propane-1,2-diol.

Genes: NL_bin_34_GM000913, NL_bin_34_GM001509, NL_bin_34_GM001715, NL_bin_34_GM002158, NL_bin_34_GM000856, NL_bin_34_GM001615, NL_bin_34_GM000114, NL_bin_34_GM002189, NL_bin_34_GM002323, NL_bin_34_GM000640, NL_bin_34_GM000891, NL_bin_34_GM000911, NL_bin_34_GM000876, NL_bin_34_GM000974, NL_bin_34_GM000855, NL_bin_34_GM000447, NL_bin_34_GM000761, NL_bin_34_GM002021, NL_bin_34_GM001087, NL_bin_34_GM001493, NL_bin_34_GM001547, NL_bin_34_GM000410, NL_bin_34_GM001112, NL_bin_34_GM002274, NL_bin_34_GM002275, NL_bin_34_GM000521, NL_bin_34_GM000522, NL_bin_34_GM000381, NL_bin_34_GM000641, NL_bin_34_GM000272, NL_bin_34_GM001043, NL_bin_34_GM001154, NL_bin_34_GM001766, NL_bin_34_GM000226

Subsystem: Alternate Carbon Metabolism